# Pyruvate metabolism - Arthrobacter sp. UKPF54-2
KEGG pathway artu00620
Organism: Arthrobacter sp. UKPF54-2 (Prokaryotes > Bacteria > Actinomycetota > Arthrobacter)
Derived from the reference map by orthology, which does not show that the pathway is active here.
Only part of this genome's gene assignments is listed here.
Class: Metabolism > Carbohydrate metabolism

## Pyruvate oxidation, pyruvate => acetyl-CoA (module M00307, complete in this genome)
1. Pyruvate + Thiamin diphosphate => 2-(alpha-Hydroxyethyl)thiamine diphosphate. Pyruvate + Thiamin diphosphate <=> 2-(alpha-Hydroxyethyl)thiamine diphosphate + CO2 (R00014, EC 1.2.4.1). Catalysed by pyruvate dehydrogenase E1 component subunit alpha: pdhA (E7Y32_03635); pyruvate dehydrogenase E1 component subunit beta: E7Y32_03640; pyruvate dehydrogenase E1 component: aceE (E7Y32_11985).
2. 2-(alpha-Hydroxyethyl)thiamine diphosphate + Enzyme N6-(lipoyl)lysine <=> [Dihydrolipoyllysine-residue acetyltransferase] S-acetyldihydrolipoyllysine + Thiamin diphosphate (R03270, EC 1.2.4.1). Catalysed by pyruvate dehydrogenase E1 component subunit alpha: pdhA; pyruvate dehydrogenase E1 component subunit beta: E7Y32_03640; pyruvate dehydrogenase E1 component: aceE.
3. [Dihydrolipoyllysine-residue acetyltransferase] S-acetyldihydrolipoyllysine <=> Acetyl-CoA + Enzyme N6-(dihydrolipoyl)lysine. Acetyl-CoA + Enzyme N6-(dihydrolipoyl)lysine <=> CoA + [Dihydrolipoyllysine-residue acetyltransferase] S-acetyldihydrolipoyllysine (R02569, EC 2.3.1.12). Catalysed by pyruvate dehydrogenase E2 component (dihydrolipoyllysine-residue acetyltransferase): sucB (E7Y32_15010).
Alternative to steps 1-3: Pyruvate => Acetyl-CoA. Pyruvate + CoA + NAD+ <=> Acetyl-CoA + CO2 + NADH + H+ (R00209, EC 1.2.1.104). Catalysed by pyruvate dehydrogenase E1 component subunit alpha: pdhA; pyruvate dehydrogenase E1 component subunit beta: E7Y32_03640; pyruvate dehydrogenase E1 component: aceE; dihydrolipoyl dehydrogenase: lpdA (E7Y32_15005); pyruvate dehydrogenase E2 component (dihydrolipoyllysine-residue acetyltransferase): sucB.
4. Enzyme N6-(dihydrolipoyl)lysine <=> Enzyme N6-(lipoyl)lysine. Enzyme N6-(dihydrolipoyl)lysine + NAD+ <=> Enzyme N6-(lipoyl)lysine + NADH + H+ (R07618, EC 1.8.1.4). Catalysed by dihydrolipoyl dehydrogenase: lpdA.

## Further reactions
Phosphoenolpyruvate => Oxaloacetate. Orthophosphate + Oxaloacetate <=> H2O + Phosphoenolpyruvate + CO2 (R00345, EC 4.1.1.31). Catalysed by phosphoenolpyruvate carboxylase: E7Y32_03165.
Phosphoenolpyruvate => Pyruvate. ATP + Pyruvate <=> ADP + Phosphoenolpyruvate (R00200, EC 2.7.1.40). Catalysed by pyruvate kinase: pyk (E7Y32_14565).
Acetyl phosphate => Acetate. Acetyl phosphate + H2O <=> Acetate + Orthophosphate (R00317, EC 3.6.1.7). Catalysed by acylphosphatase: E7Y32_01800.
Acetyl-CoA => Acetoacetyl-CoA. 2 Acetyl-CoA <=> CoA + Acetoacetyl-CoA (R00238, EC 2.3.1.9). Catalysed by acetyl-CoA C-acetyltransferase: E7Y32_03685.
Acetyl-CoA => alpha-Isopropylmalate. alpha-Isopropylmalate + CoA <=> Acetyl-CoA + 3-Methyl-2-oxobutanoic acid + H2O (R01213, EC 2.3.3.13). Catalysed by 2-isopropylmalate synthase: leuA (E7Y32_13285).
Phosphoenolpyruvate => Pyruvate. Nucleoside triphosphate + Pyruvate <=> NDP + Phosphoenolpyruvate (R02320, EC 2.7.1.40). Catalysed by pyruvate kinase: pyk.
Oxaloacetate <=> Phosphoenolpyruvate. GTP + Oxaloacetate <=> GDP + Phosphoenolpyruvate + CO2 (R00431, EC 4.1.1.32). Catalysed by phosphoenolpyruvate carboxykinase (GTP): E7Y32_02940.
Oxaloacetate <=> Phosphoenolpyruvate. ITP + Oxaloacetate <=> IDP + Phosphoenolpyruvate + CO2 (R00726, EC 4.1.1.32). Catalysed by phosphoenolpyruvate carboxykinase (GTP): E7Y32_02940.
Acetaldehyde <=> Acetate. Acetaldehyde + NADP+ + H2O <=> Acetate + NADPH + H+ (R00711, EC 1.2.1.-). Catalysed by aldehyde dehydrogenase: E7Y32_08745.
Ethanol <=> Acetaldehyde. Ethanol + NAD+ <=> Acetaldehyde + NADH + H+ (R00754, EC 1.1.1.1). Catalysed by alcohol dehydrogenase, propanol-preferring: E7Y32_04115.

## Modules complete in this genome
Pyruvate oxidation, pyruvate => acetyl-CoA (M00307)
